One subsystem of AU2 (SystemsBioinformatics/pub-data), a genome-scale metabolic model of Lactiplantibacillus plantarum WCFS1: 9 reactions and 6 genes.

- ATP C10H12N5O13P3 + 4-Amino-5-hydroxymethyl-2-methylpyrimidine -> 4-Amino-2-methyl-5-phosphomethylpyrimidine + ADP C10H12N5O10P2 + H+ in the cytosol. Hydroxymethylpyrimidine kinase (ATP) (EC 2.7.1.49), encoded by lp_0114.
- ATP C10H12N5O13P3 + 4-Amino-2-methyl-5-phosphomethylpyrimidine -> ADP C10H12N5O10P2 + 2-Methyl-4-amino-5-hydroxymethylpyrimidine diphosphate in the cytosol. Phosphomethylpyrimidine kinase (EC 2.7.4.7), encoded by lp_0114.
- 2-Methyl-4-amino-5-hydroxymethylpyrimidine diphosphate + 4-Methyl-5-(2-phosphoethyl)-thiazole + H+ -> Diphosphate + Thiamin monophosphate in the cytosol. Thiamine-phosphate diphosphorylase (EC 2.5.1.3), encoded by lp_0115.
- Pyruvate + Glyceraldehyde 3-phosphate + H+ -> 1-deoxy-D-xylulose 5-phosphate + CO2 in the cytosol. 1-deoxy-D-xylulose 5-phosphate synthase (EC 2.2.1.7), encoded by lp_2610.
- Inorganic triphosphate + AMP C10H12N5O7P <-> Diphosphate + ADP C10H12N5O10P2 in the cytosol. Adenylate kinase (Inorganic triphosphate) (EC 2.7.4.3), encoded by lp_1058.
- ATP C10H12N5O13P3 + DAMP C10H12N5O6P <-> ADP C10H12N5O10P2 + DADP C10H12N5O9P2 in the cytosol. Deoxyadenylate kinase (EC 2.7.4.11, 2.7.4.13, 2.7.4.3), encoded by lp_1058.
- ATP C10H12N5O13P3 + Thiamin -> AMP C10H12N5O7P + Thiamine diphosphate + H+ in the cytosol. Thiamine diphosphokinase (EC 2.7.6.2), encoded by lp_1622.
- AMP C10H12N5O7P + ATP C10H12N5O13P3 <-> 2 ADP C10H12N5O10P2 in the cytosol. Adenylate kinase (EC 2.7.4.3), encoded by lp_1058.
- ATP C10H12N5O13P3 + 4-Methyl-5-(2-hydroxyethyl)-thiazole -> ADP C10H12N5O10P2 + H+ + 4-Methyl-5-(2-phosphoethyl)-thiazole in the cytosol. Hydroxyethylthiazole kinase (EC 2.7.1.50), encoded by lp_0113.

Subsystem: map00730